IJN1463EXP_duplicated (brsynth/damn_library): Transport, Outer Membrane Porin (part 2 of 2)
Organism: Pseudomonas putida KT2440
281 reactions and 16 genes.
The model file names no subsystems; reactions are grouped by the subsystem or pathway that their identifiers have in BiGG, VMH, KEGG or MetaCyc, so a group may be only a fragment of its pathway.

reaction | equation | compartment | EC | gene rule | PMID
Magnesium (Mg+2) transport via diffusion (extracellular to periplasm) | Magnesium [extracellular space] => Magnesium [periplasm] | several | - | - | -
Magnesium (Mg+2) transport via diffusion (extracellular to periplasm) | Magnesium [periplasm] => Magnesium [extracellular space] | several | - | - | -
S-methyl-L-methionine transport via diffusion (extracellular to periplasm) | S-Methyl-L-methionine [extracellular space] => S-Methyl-L-methionine [periplasm] | several | - | - | -
S-methyl-L-methionine transport via diffusion (extracellular to periplasm) | S-Methyl-L-methionine [periplasm] => S-Methyl-L-methionine [extracellular space] | several | - | - | -
Manganese (Mn+2) transport via diffusion (extracellular to periplasm) | Manganese [extracellular space] => Manganese [periplasm] | several | - | - | -
Manganese (Mn+2) transport via diffusion (extracellular to periplasm) | Manganese [periplasm] => Manganese [extracellular space] | several | - | - | -
Molybdate transport via diffusion (extracellular to periplasm) | Molybdate [extracellular space] => Molybdate [periplasm] | several | - | - | -
Molybdate transport via diffusion (extracellular to periplasm) | Molybdate [periplasm] => Molybdate [extracellular space] | several | - | - | -
Methanesulfonate transport via diffusion (extracellular to periplasm) | Methanesulfonate [extracellular space] => Methanesulfonate [periplasm] | several | - | oprE | -
Methanesulfonate transport via diffusion (extracellular to periplasm) | Methanesulfonate [periplasm] => Methanesulfonate [extracellular space] | several | - | - | -
Nicotinic acid transport via diffusion (extracellular to periplasm) | Nicotinate [extracellular space] => Nicotinate [periplasm] | several | - | nicP-II | -
Nicotinic acid transport via diffusion (extracellular to periplasm) | Nicotinate [periplasm] => Nicotinate [extracellular space] | several | - | - | -
Nickel transport via diffusion (extracellular to periplasm) | Nickel [extracellular space] => Nickel [periplasm] | several | - | - | -
Nickel transport via diffusion (extracellular to periplasm) | Nickel [periplasm] => Nickel [extracellular space] | several | - | - | -
Nitrite transport via diffusion (extracellular to periplasm) | Nitrite [extracellular space] => Nitrite [periplasm] | several | - | - | -
Nitrite transport via diffusion (extracellular to periplasm) | Nitrite [periplasm] => Nitrite [extracellular space] | several | - | - | -
Nitrate transport via diffusion (extracellular to periplasm) | Nitrate [extracellular space] => Nitrate [periplasm] | several | - | - | -
Nitrate transport via diffusion (extracellular to periplasm) | Nitrate [periplasm] => Nitrate [extracellular space] | several | - | - | -
Nitric oxide transport via diffusion (extracellular to periplasm) | Nitric oxide [extracellular space] => Nitric oxide [periplasm] | several | - | - | -
Nitric oxide transport via diffusion (extracellular to periplasm) | Nitric oxide [periplasm] => Nitric oxide [extracellular space] | several | - | - | -
Oxaloacetate transport via diffusion extracellular to periplasm | Oxaloacetate [extracellular space] => Oxaloacetate [periplasm] | several | 5.3.2.2 | - | -
Oxaloacetate transport via diffusion extracellular to periplasm | Oxaloacetate [periplasm] => Oxaloacetate [extracellular space] | several | 5.3.2.2 | - | -
Ornithine transport via diffusion (extracellular to periplasm) | Ornithine [extracellular space] => Ornithine [periplasm] | several | - | - | -
Ornithine transport via diffusion (extracellular to periplasm) | Ornithine [periplasm] => Ornithine [extracellular space] | several | - | - | -
Orotate transport via diffusion (extracellular to periplasm) | Orotate [extracellular space] => Orotate [periplasm] | several | - | - | -
Orotate transport via diffusion (extracellular to periplasm) | Orotate [periplasm] => Orotate [extracellular space] | several | - | - | -
Phenethylacetaldehyde transport via diffusion (extracellular to periplasm) | Phenylacetaldehyde [extracellular space] => Phenylacetaldehyde [periplasm] | several | - | - | -
Phenethylacetaldehyde transport via diffusion (extracellular to periplasm) | Phenylacetaldehyde [periplasm] => Phenylacetaldehyde [extracellular space] | several | - | - | -
Phenethylamine transport via diffusion (extracellular to periplasm) | Phenethylamine [extracellular space] => Phenethylamine [periplasm] | several | - | - | -
Phenethylamine transport via diffusion (extracellular to periplasm) | Phenethylamine [periplasm] => Phenethylamine [extracellular space] | several | - | - | -
L-phenylalanine transport via diffusion (extracellular to periplasm) | L-Phenylalanine [extracellular space] => L-Phenylalanine [periplasm] | several | - | - | -
L-phenylalanine transport via diffusion (extracellular to periplasm) | L-Phenylalanine [periplasm] => L-Phenylalanine [extracellular space] | several | - | - | -
Pantothenate transport via diffusion (extracellular to periplasm) | (R)-Pantothenate [extracellular space] => (R)-Pantothenate [periplasm] | several | - | - | -
Pantothenate transport via diffusion (extracellular to periplasm) | (R)-Pantothenate [periplasm] => (R)-Pantothenate [extracellular space] | several | - | - | -
L-Prolinylglycine transport via diffusion (extracellular to periplasm) | L-Prolinylglycine [extracellular space] => L-Prolinylglycine [periplasm] | several | - | opdP | -
L-Prolinylglycine transport via diffusion (extracellular to periplasm) | L-Prolinylglycine [periplasm] => L-Prolinylglycine [extracellular space] | several | - | - | -
L-proline transport via diffusion (extracellular to periplasm) | L-Proline [extracellular space] => L-Proline [periplasm] | several | - | opdB | -
L-proline transport via diffusion (extracellular to periplasm) | L-Proline [periplasm] => L-Proline [extracellular space] | several | - | - | -
Putrescine transport via diffusion (extracellular to periplasm) | Putrescine [extracellular space] => Putrescine [periplasm] | several | - | - | -
Putrescine transport via diffusion (extracellular to periplasm) | Putrescine [periplasm] => Putrescine [extracellular space] | several | - | - | -
Pyridoxamine transport via diffusion (extracellular) | Pyridoxamine [extracellular space] => Pyridoxamine [periplasm] | several | - | - | -
Pyridoxamine transport via diffusion (extracellular) | Pyridoxamine [periplasm] => Pyridoxamine [extracellular space] | several | - | - | -
Pyruvate transport via diffusion (extracellular to periplasm) | Pyruvate [extracellular space] => Pyruvate [periplasm] | several | - | - | -
Pyruvate transport via diffusion (extracellular to periplasm) | Pyruvate [periplasm] => Pyruvate [extracellular space] | several | - | - | -
Quinate transport via diffusion (extracellular to periplasm) | Quinate [extracellular space] => Quinate [periplasm] | several | - | oprB-III | -
Quinate transport via diffusion (extracellular to periplasm) | Quinate [periplasm] => Quinate [extracellular space] | several | - | - | -
Ribose transport via diffusion (extracellular to periplasm) | D-Ribose [extracellular space] => D-Ribose [periplasm] | several | - | - | -
Ribose transport via diffusion (extracellular to periplasm) | D-Ribose [periplasm] => D-Ribose [extracellular space] | several | - | - | -
Selenate transport via diffusion (extracellular to periplasm) | Selenate [extracellular space] => Selenate [periplasm] | several | - | - | -
Selenate transport via diffusion (extracellular to periplasm) | Selenate [periplasm] => Selenate [extracellular space] | several | - | - | -
L-serine transport via diffusion (extracellular to periplasm) | L-Serine [extracellular space] => L-Serine [periplasm] | several | - | - | -
L-serine transport via diffusion (extracellular to periplasm) | L-Serine [periplasm] => L-Serine [extracellular space] | several | - | - | -
Shikimate transport via diffusion (extracellular to periplasm) | Shikimate [extracellular space] => Shikimate [periplasm] | several | - | - | -
Shikimate transport via diffusion (extracellular to periplasm) | Shikimate [periplasm] => Shikimate [extracellular space] | several | - | - | -
SO2 transport via diffusion (extracellular to periplasm) | Sulfur dioxide [extracellular space] => Sulfur dioxide [periplasm] | several | - | - | -
SO2 transport via diffusion (extracellular to periplasm) | Sulfur dioxide [periplasm] => Sulfur dioxide [extracellular space] | several | - | - | -
Sulfite transport via diffusion (extracellular to periplasm) | Sulfite [extracellular space] => Sulfite [periplasm] | several | - | - | -
Sulfite transport via diffusion (extracellular to periplasm) | Sulfite [periplasm] => Sulfite [extracellular space] | several | - | - | -
Sulfate transport via diffusion (extracellular to periplasm) | Sulfate [extracellular space] => Sulfate [periplasm] | several | - | - | -
Sulfate transport via diffusion (extracellular to periplasm) | Sulfate [periplasm] => Sulfate [extracellular space] | several | - | - | -
Spermidine transport via diffusion (extracellular to periplasm) | Spermidine [extracellular space] => Spermidine [periplasm] | several | - | - | -
Spermidine transport via diffusion (extracellular to periplasm) | Spermidine [periplasm] => Spermidine [extracellular space] | several | - | - | -
Succinate transport via diffusion (extracellular to periplasm) | Succinate [extracellular space] => Succinate [periplasm] | several | - | - | -
Succinate transport via diffusion (extracellular to periplasm) | Succinate [periplasm] => Succinate [extracellular space] | several | - | - | -
Sulfoaceate transport via diffusion (extracellular to periplasm) | Sulfoacetate [extracellular space] => Sulfoacetate [periplasm] | several | - | oprE | -
Sulfoaceate transport via diffusion (extracellular to periplasm) | Sulfoacetate [periplasm] => Sulfoacetate [extracellular space] | several | - | - | -
Taurine transport via diffusion (extracellular to periplasm) | Taurine [extracellular space] => Taurine [periplasm] | several | - | oprE | -
Taurine transport via diffusion (extracellular to periplasm) | Taurine [periplasm] => Taurine [extracellular space] | several | - | - | -
Thiocyanate transport via diffusion (extracellular to periplasm) | Thiocyanate [extracellular space] => Thiocyanate [periplasm] | several | - | - | -
Thiocyanate transport via diffusion (extracellular to periplasm) | Thiocyanate [periplasm] => Thiocyanate [extracellular space] | several | - | - | -
L-threonine transport via diffusion (extracellular to periplasm) | L-Threonine [extracellular space] => L-Threonine [periplasm] | several | - | - | -
L-threonine transport via diffusion (extracellular to periplasm) | L-Threonine [periplasm] => L-Threonine [extracellular space] | several | - | - | -
Thymine transport via diffusion (extracellular to periplasm) | Thymine [extracellular space] => Thymine [periplasm] | several | - | - | -
Thymine transport via diffusion (extracellular to periplasm) | Thymine [periplasm] => Thymine [extracellular space] | several | - | - | -
L-tryptophan transport via diffusion (extracellular to periplasm) | L-Tryptophan [extracellular space] => L-Tryptophan [periplasm] | several | - | - | -
L-tryptophan transport via diffusion (extracellular to periplasm) | L-Tryptophan [periplasm] => L-Tryptophan [extracellular space] | several | - | - | -
Thiosulfate transport via diffusion (extracellular to periplasm) | Thiosulfate [extracellular space] => Thiosulfate [periplasm] | several | - | - | -
Thiosulfate transport via diffusion (extracellular to periplasm) | Thiosulfate [periplasm] => Thiosulfate [extracellular space] | several | - | - | -
Tetracycline transport via diffusion (extracellular to periplasm) | Tetracycline [extracellular space] => Tetracycline [periplasm] | several | - | - | -
Tetracycline transport via diffusion (extracellular to periplasm) | Tetracycline [periplasm] => Tetracycline [extracellular space] | several | - | - | -
Tungstate transport via diffusion (extracellular to periplasm) | Tungstate [extracellular space] => Tungstate [periplasm] | several | - | - | -
Tungstate transport via diffusion (extracellular to periplasm) | Tungstate [periplasm] => Tungstate [extracellular space] | several | - | - | -
L-tyrosine transport via diffusion (extracellular to periplasm) | L-Tyrosine [extracellular space] => L-Tyrosine [periplasm] | several | - | opdT-II | -
L-tyrosine transport via diffusion (extracellular to periplasm) | L-Tyrosine [periplasm] => L-Tyrosine [extracellular space] | several | - | - | -
Uracil transport via diffusion (extracellular to periplasm) | Uracil [extracellular space] => Uracil [periplasm] | several | - | - | -
Uracil transport via diffusion (extracellular to periplasm) | Uracil [periplasm] => Uracil [extracellular space] | several | - | - | -
Urea transport via diffusion (extracellular to periplasm) | Urea [extracellular space] => Urea [periplasm] | several | - | - | -
Urea transport via diffusion (extracellular to periplasm) | Urea [periplasm] => Urea [extracellular space] | several | - | - | -
L-valine transport via diffusion (extracellular to periplasm) | L-Valine [extracellular space] => L-Valine [periplasm] | several | - | - | -
L-valine transport via diffusion (extracellular to periplasm) | L-Valine [periplasm] => L-Valine [extracellular space] | several | - | - | -
Xanthine transport via diffusion (extracellular to periplasm) | Xanthine [extracellular space] => Xanthine [periplasm] | several | - | - | -
Xanthine transport via diffusion (extracellular to periplasm) | Xanthine [periplasm] => Xanthine [extracellular space] | several | - | - | -
Zinc (Zn+2) transport via diffusion (extracellular to periplasm) | Zinc [extracellular space] => Zinc [periplasm] | several | - | - | -
Zinc (Zn+2) transport via diffusion (extracellular to periplasm) | Zinc [periplasm] => Zinc [extracellular space] | several | - | - | -
4-aminobutyrate transport via diffusion (extracellular to periplasm) | 4-Aminobutanoate [extracellular space] => 4-Aminobutanoate [periplasm] | several | - | - | -
4-aminobutyrate transport via diffusion (extracellular to periplasm) | 4-Aminobutanoate [periplasm] => 4-Aminobutanoate [extracellular space] | several | - | - | -
Acetoacetate transport via diffusion (extracellular to periplasm) | Acetoacetate [extracellular space] => Acetoacetate [periplasm] | several | - | - | -
Acetoacetate transport via diffusion (extracellular to periplasm) | Acetoacetate [periplasm] => Acetoacetate [extracellular space] | several | - | - | -
Acetaldehyde transport via diffusion (extracellular to periplasm) | Acetaldehyde [extracellular space] => Acetaldehyde [periplasm] | several | - | - | -
Acetaldehyde transport via diffusion (extracellular to periplasm) | Acetaldehyde [periplasm] => Acetaldehyde [extracellular space] | several | - | - | -
Acetate transport via diffusion (extracellular to periplasm) | Acetate [extracellular space] => Acetate [periplasm] | several | - | - | -
Acetate transport via diffusion (extracellular to periplasm) | Acetate [periplasm] => Acetate [extracellular space] | several | - | - | -
Adenine transport via diffusion (extracellular to periplasm) | Adenine [extracellular space] => Adenine [periplasm] | several | - | - | -
Adenine transport via diffusion (extracellular to periplasm) | Adenine [periplasm] => Adenine [extracellular space] | several | - | - | -
AEP transport via diffusion extracellular to periplasm | 2-Aminoethylphosphonate [extracellular space] => 2-Aminoethylphosphonate [periplasm] | several | - | - | -
AEP transport via diffusion extracellular to periplasm | 2-Aminoethylphosphonate [periplasm] => 2-Aminoethylphosphonate [extracellular space] | several | - | - | -
Agmatine transport via diffusion (extracellular to periplasm) | Agmatine [extracellular space] => Agmatine [periplasm] | several | - | - | -
Agmatine transport via diffusion (extracellular to periplasm) | Agmatine [periplasm] => Agmatine [extracellular space] | several | - | - | -
Alpha-ketoglutarate transport via diffusion (extracellular to periplasm) | 2-Oxoglutarate [extracellular space] => 2-Oxoglutarate [periplasm] | several | - | - | -
Alpha-ketoglutarate transport via diffusion (extracellular to periplasm) | 2-Oxoglutarate [periplasm] => 2-Oxoglutarate [extracellular space] | several | - | - | -
D-alanyl-D-alanine (DalaDala) transport via diffusion (extracellular to periplasm) | D-Alanyl-D-alanine [extracellular space] => D-Alanyl-D-alanine [periplasm] | several | - | opdP | -
D-alanyl-D-alanine (DalaDala) transport via diffusion (extracellular to periplasm) | D-Alanyl-D-alanine [periplasm] => D-Alanyl-D-alanine [extracellular space] | several | - | - | -
L-alanine transport via diffusion (extracellular to periplasm) | L-Alanine [extracellular space] => L-Alanine [periplasm] | several | - | - | -
L-alanine transport via diffusion (extracellular to periplasm) | L-Alanine [periplasm] => L-Alanine [extracellular space] | several | - | - | -
L-aspartate transport via diffusion (extracellular to periplasm) | L-Aspartate [extracellular space] => L-Aspartate [periplasm] | several | - | - | -
L-aspartate transport via diffusion (extracellular to periplasm) | L-Aspartate [periplasm] => L-Aspartate [extracellular space] | several | - | - | -
Beta-alanine transport via diffusion (extracellular to periplasm) | Beta-Alanine [extracellular space] => Beta-Alanine [periplasm] | several | - | - | -
Beta-alanine transport via diffusion (extracellular to periplasm) | Beta-Alanine [periplasm] => Beta-Alanine [extracellular space] | several | - | - | -
Biotin transport via diffusion (extracellular to periplasm) | Biotin [extracellular space] => Biotin [periplasm] | several | - | - | -
Biotin transport via diffusion (extracellular to periplasm) | Biotin [periplasm] => Biotin [extracellular space] | several | - | - | -
Butanesulfonate transport via diffusion (extracellular to periplasm) | Butanesulfonate [extracellular space] => Butanesulfonate [periplasm] | several | - | oprE | -
Butanesulfonate transport via diffusion (extracellular to periplasm) | Butanesulfonate [periplasm] => Butanesulfonate [extracellular space] | several | - | - | -
Citrate transport via diffusion (extracellular to periplasm) | Citrate [extracellular space] => Citrate [periplasm] | several | - | opdH or PP_2058 | -
Citrate transport via diffusion (extracellular to periplasm) | Citrate [periplasm] => Citrate [extracellular space] | several | - | - | -
Chloride (Cl-1) transport via diffusion (extracellular to periplasm) | Chloride [extracellular space] => Chloride [periplasm] | several | - | - | -
Chloride (Cl-1) transport via diffusion (extracellular to periplasm) | Chloride [periplasm] => Chloride [extracellular space] | several | - | - | -
Chloramphenicol transport via diffusion (extracellular to periplasm) | Chloramphenicol [extracellular space] => Chloramphenicol [periplasm] | several | - | - | -
Chloramphenicol transport via diffusion (extracellular to periplasm) | Chloramphenicol [periplasm] => Chloramphenicol [extracellular space] | several | - | - | -
Cobalt (Co+2) transport via diffusion (extracellular to periplasm) | Co2+ [extracellular space] => Co2+ [periplasm] | several | - | - | -
Cobalt (Co+2) transport via diffusion (extracellular to periplasm) | Co2+ [periplasm] => Co2+ [extracellular space] | several | - | - | -
D-Alanine transport via diffusion (extracellular to periplasm) | D-Alanine [extracellular space] => D-Alanine [periplasm] | several | - | - | -
D-Alanine transport via diffusion (extracellular to periplasm) | D-Alanine [periplasm] => D-Alanine [extracellular space] | several | - | - | -
1,5-Diaminopentane transport via diffusion (extracellular to periplasm) | 1,5-Diaminopentane [extracellular space] => 1,5-Diaminopentane [periplasm] | several | - | - | -
1,5-Diaminopentane transport via diffusion (extracellular to periplasm) | 1,5-Diaminopentane [periplasm] => 1,5-Diaminopentane [extracellular space] | several | - | - | -
Dopamine transport via diffusion (extracellular to periplasm) | Dopamine [extracellular space] => Dopamine [periplasm] | several | - | - | -
Dopamine transport via diffusion (extracellular to periplasm) | Dopamine [periplasm] => Dopamine [extracellular space] | several | - | - | -
D-serine transport via diffusion (extracellular to periplasm) | D-Serine [extracellular space] => D-Serine [periplasm] | several | - | - | -
D-serine transport via diffusion (extracellular to periplasm) | D-Serine [periplasm] => D-Serine [extracellular space] | several | - | - | -
D-lactate transport via diffusion (extracellular to periplasm) | D-Lactate [extracellular space] => D-Lactate [periplasm] | several | - | - | -
D-lactate transport via diffusion (extracellular to periplasm) | D-Lactate [periplasm] => D-Lactate [extracellular space] | several | - | - | -